One subsystem of Pantoea.dispersa_14_model (LanCong07/maize), a genome-scale metabolic model of Pantoea dispersa: 3 reactions.
The model file names no subsystems; reactions are grouped by the subsystem or pathway that their identifiers have in BiGG, VMH, KEGG or MetaCyc, so a group may be only a fragment of its pathway.

reaction | equation | compartment | EC | gene rule | PMID
Dephospho-CoA kinase | ATP + Dephospho-CoA → ADP + Coenzyme A + H+ | cytosol | - | - | -
FMN adenylyltransferase | ATP + FMN C17H19N4O9P + H+ → Flavin adenine dinucleotide oxidized + Diphosphate | cytosol | - | - | -
ATP:GTP 3'-diphosphotransferase | ATP + GTP → AMP + Guanosine 3'-diphosphate 5'-triphosphate + H+ | cytosol | 2.7.6.5 | - | -

Subsystem: Cofactor and Prosthetic Group Metabolism